AGORA2 Escherichia coli KTE145: Citric acid cycle
Organism: Escherichia coli KTE145
26 reactions and 47 genes.

1. aconitase (half-reaction A, Citrate hydro-lyase) (ACONTa), EC 4.2.1.3
   Citrate <=> cis-Aconitate + H2O  (cytosol)
   Genes: WK5_RS21645 or (WK5_RS15885 and WK5_RS15885)

2. aconitase (half-reaction B, Isocitrate hydro-lyase) (ACONTb), EC 4.2.1.3
   cis-Aconitate + H2O <=> Isocitrate  (cytosol)
   Genes: WK5_RS21645 or (WK5_RS15885 and WK5_RS15885)

3. isocitrate dehydrogenase NAD irreversible (ICDHxi)
   Isocitrate + NAD+ => 2-Oxoglutarate + CO2 + NADH  (cytosol)

4. 2-oxoglutarate dehydrogenase (r0163c), EC 1.2.4.2
   2-Oxoglutarate + H+ + Thiamine diphosphate => 3-Carboxy-1-hydroxypropyl-ThPP + CO2  (cytosol)
   Genes: 1169390.3.213_13.peg or 1169390.3.4357_11.peg or 1169390.3.4358_12.peg or 1169390.3.4359_13.peg or 1169390.3.817_11.peg or 1169390.3.818_12.peg

5. 3-Carboxy-1-hydroxypropyl-ThPP:lipoamide (3CARLPDH), EC 1.2.4.2
   3-Carboxy-1-hydroxypropyl-ThPP + lipoamide <=> S-Succinyldihydrolipoamide + Thiamine diphosphate  (cytosol)
   Genes: 1169390.3.213_13.peg or 1169390.3.4357_11.peg or 1169390.3.4358_12.peg or 1169390.3.4359_13.peg or 1169390.3.817_11.peg or 1169390.3.818_12.peg

6. Isocitrate Dehydrogenase (NADP) (ICDHy), EC 1.1.1.42
   Isocitrate + NADP+ => 2-Oxoglutarate + CO2 + NADPH  (cytosol)
   Genes: 1169390.3.1237_7.peg or 1169390.3.1238_7.peg or 1169390.3.1301_7.peg

7. Isocitrate lyase (ICL), EC 4.1.3.1
   Isocitrate => glyoxylate + Succinate  (cytosol)
   Genes: 1169390.3.4309_41.peg

8. succinate dehydrogenase (SUCD1i)
   FAD + Succinate => FADH2 + Fumarate  (cytosol)

9. fumarate reductase (FRD2), EC 1.3.99.1
   Fumarate + Menaquinol 8 => Menaquinone 8 + Succinate  (cytosol)
   Genes: 1169390.3.4493_26.peg or 1169390.3.4494_24.peg

10. Malate dehydrogenase (menaquinone 8 as acceptor) (MDH3), EC 1.1.5.4
   L-malate + Menaquinone 8 => Menaquinol 8 + Oxaloacetate  (cytosol)
   Genes: 1169390.3.2374_40.peg

11. Malate Dehydrogenase (MDH), EC 1.1.1.299, 1.1.1.37
   L-malate + NAD+ <=> H+ + NADH + Oxaloacetate  (cytosol)
   Genes: 1169390.3.3249_38.peg or 1169390.3.3476_38.peg or 1169390.3.4363_38.peg or 1169390.3.888_38.peg

12. ITP oxaloacetate carboxy lyase adding ITP phosphoenolpyruvate forming, irreversible (OAACLi)
   ITP(3-) + Oxaloacetate => CO2 + IDP(3-) + Phosphoenolpyruvate  (cytosol)
   Genes: WK5_RS04105

13. Oxaloacetate synthase, reversible (OAASr), EC 2.3.3.1, 2.3.3.3, 4.1.3.7
   Citrate + CoA + H+ <=> Acetyl-CoA + H2O + Oxaloacetate  (cytosol)
   Genes: 1169390.3.810.peg

14. phosphoenolpyruvate carboxykinase (PPCK), EC 4.1.1.49
   ATP + Oxaloacetate => ADP + CO2 + Phosphoenolpyruvate  (cytosol)
   Genes: WK5_RS05370

15. succinate dehydrogenase (irreversible) (menaquinone8) (SUCDimq)
   Menaquinone 8 + Succinate => Fumarate + Menaquinol 8  (cytosol)
   Genes: 1169390.3.812_29.peg or 1169390.3.813_33.peg

16. fumarate reductase (FRD3), EC 1.3.99.1
   2-Demethylmenaquinol 8 + Fumarate => 2-Demethylmenaquinone 8 + Succinate  (cytosol)
   Genes: 1169390.3.4493_26.peg or 1169390.3.4494_24.peg

17. succinate dehydrogenase (irreversible) (SUCDi), EC 1.3.5.2
   Ubiquinone-8 + Succinate => Fumarate + Ubiquinol-8  (cytosol)
   Genes: 1169390.3.812_29.peg or 1169390.3.813_33.peg

18. fumarate reductase (FRD7), EC 1.3.99.1
   Fumarate + Ubiquinol-8 => Ubiquinone-8 + Succinate  (cytosol)

19. succinyl-CoA synthetase (ADP-forming) (SUCOAS), EC 6.2.1.5
   ATP + CoA + Succinate <=> ADP + phosphate + Succinyl-CoA  (cytosol)
   Genes: 1169390.3.4360_21.peg or 1169390.3.4361_20.peg or 1169390.3.819_21.peg or 1169390.3.820_20.peg

20. succinyl-CoA:enzyme N6-(dihydrolipoyl)lysine S-succinyltransferase, irreversible (r0556ci)
   dihydrolipoamide + Succinyl-CoA => S-Succinyldihydrolipoamide + CoA  (cytosol)
   Genes: 1169390.3.213_13.peg or 1169390.3.4357_11.peg or 1169390.3.4358_12.peg or 1169390.3.4359_13.peg or 1169390.3.817_11.peg or 1169390.3.818_12.peg

21. Fumarase (FUM), EC 4.2.1.2
   Fumarate + H2O <=> L-malate  (cytosol)
   Genes: 1169390.3.1675_36.peg or 1169390.3.1676_34.peg or 1169390.3.4446_35.peg or 1169390.3.4479_36.peg

22. (S)-Malate:FAD oxidoreductase, irreversible (MALFADOi)
   FAD + L-malate => FADH2 + Oxaloacetate  (cytosol)
   Genes: WP_000758048.1 or WK5_RS11410

23. Malate dehydrogenase (ubiquinone 8 as acceptor) (MDH2), EC 1.1.5.4
   L-malate + Ubiquinone-8 => Oxaloacetate + Ubiquinol-8  (cytosol)
   Genes: 1169390.3.2374_40.peg

24. malic enzyme (NAD) (ME1), EC 1.1.1.38
   L-malate + NAD+ => CO2 + NADH + Pyruvate  (cytosol)
   Genes: WK5_RS15210 or WP_000433464.1

25. Citrate Lyase (CITL), EC 4.1.3.6
   Citrate => Acetate + Oxaloacetate  (cytosol)
   Genes: WK5_RS19270 or WK5_RS19275 or WK5_RS19265

26. succinate dehyrdogenase (SUCD4), EC 1.3.99.1
   FADH2 + Ubiquinone-8 <=> FAD + Ubiquinol-8  (cytosol)
   Genes: ((WK5_RS18815 or WK5_RS01325) and (WK5_RS01320 or WK5_RS01070 or WK5_RS18820 or WP_000775540.1)) or WK5_RS18830 or WK5_RS18825